# Sulfur cycle - Streptomyces sp. N50
KEGG pathway strk01320
Organism: Streptomyces sp. N50 (Prokaryotes > Bacteria > Actinomycetota > Streptomyces)
Genes are placed on KEGG's reference pathway by orthology. The organism may not use every step.
Only part of this genome's gene assignments is listed here.
Class: Pathway map

Assimilatory sulfate reduction, sulfate => H2S (module M00176, complete in this genome):
1. Sulfate => Adenylyl sulfate. ATP + Sulfate <=> Diphosphate + Adenylyl sulfate (R00529, EC 2.7.7.4). Catalysed by sulfate adenylyltransferase subunit 2: cysD (R2B38_32130), cysD (R2B38_33260).
2. Adenylyl sulfate => 3'-Phosphoadenylyl sulfate. ATP + Adenylyl sulfate <=> ADP + 3'-Phosphoadenylyl sulfate (R00509, EC 2.7.1.25). Catalysed by adenylylsulfate kinase: cysC (R2B38_32135), cysC (R2B38_33265).
3. 3'-Phosphoadenylyl sulfate => Sulfite. Reaction R02021.
4. Sulfite => Hydrogen sulfide. Reaction R00858 or R00859.

Modules complete in this genome:
- Cysteine biosynthesis, serine => cysteine (M00021)
- Assimilatory sulfate reduction, sulfate => H2S (M00176)
